A KEGG organism pathway
Organism: Neophocaena asiaeorientalis asiaeorientalis (Yangtze finless porpoise) (Eukaryotes > Animals > Mammals > Artiodactyla) (part 5 of 13)
Derived from the reference map by orthology, which does not show that the pathway is active here.

Reaction sequence 64
2. 4-Aminobutanoate <=> Succinate semialdehyde. 4-Aminobutanoate + 2-Oxoglutarate <=> Succinate semialdehyde + L-Glutamate (R01648, EC 2.6.1.19). Catalysed by 4-aminobutyrate aminotransferase / (S)-3-amino-2-methylpropionate transaminase: ABAT (112409348).
3. Succinate semialdehyde <=> Succinate. Succinate semialdehyde + NAD+ + H2O <=> Succinate + NADH + H+ (R00713, EC 1.2.1.24). Catalysed by succinate-semialdehyde dehydrogenase: ALDH5A1 (112404173).

Reaction sequence 65
1. Dimethylallyl diphosphate + Isopentenyl diphosphate <=> Geranyl diphosphate. Dimethylallyl diphosphate + Isopentenyl diphosphate <=> Diphosphate + Geranyl diphosphate (R01658, EC 2.5.1.1). Catalysed by farnesyl diphosphate synthase: FDPS (112401751); geranylgeranyl diphosphate synthase, type III: 112392476, GGPS1 (112410733).
2. Geranyl diphosphate + Isopentenyl diphosphate <=> trans,trans-Farnesyl diphosphate. Geranyl diphosphate + Isopentenyl diphosphate <=> Diphosphate + trans,trans-Farnesyl diphosphate (R02003, EC 2.5.1.10). Catalysed by farnesyl diphosphate synthase: FDPS; geranylgeranyl diphosphate synthase, type III: 112392476, GGPS1.
3. trans,trans-Farnesyl diphosphate + Isopentenyl diphosphate <=> Geranylgeranyl diphosphate. trans,trans-Farnesyl diphosphate + Isopentenyl diphosphate <=> Diphosphate + Geranylgeranyl diphosphate (R02061, EC 2.5.1.29). Catalysed by geranylgeranyl diphosphate synthase, type III: 112392476, GGPS1.

Reaction sequence 66
1. 1D-myo-Inositol 1,3,4-trisphosphate <=> 1D-myo-Inositol 1,3,4,6-tetrakisphosphate. ATP + 1D-myo-Inositol 1,3,4-trisphosphate <=> ADP + 1D-myo-Inositol 1,3,4,6-tetrakisphosphate (R03429, EC 2.7.1.159). Catalysed by inositol-1,3,4-trisphosphate 5/6-kinase / inositol-tetrakisphosphate 1-kinase: ITPK1 (112393868).
2. 1D-myo-Inositol 1,3,4,6-tetrakisphosphate <=> 1D-myo-Inositol 1,3,4,5,6-pentakisphosphate. ATP + 1D-myo-Inositol 1,3,4,6-tetrakisphosphate <=> ADP + 1D-myo-Inositol 1,3,4,5,6-pentakisphosphate (R03478, EC 2.7.1.140). Catalysed by inositol-polyphosphate multikinase: IPMK (112395715).
3. 1D-myo-Inositol 1,3,4,5,6-pentakisphosphate <=> Phytic acid. Phytic acid + ADP <=> 1D-myo-Inositol 1,3,4,5,6-pentakisphosphate + ATP (R05202, EC 2.7.1.158). Catalysed by inositol-pentakisphosphate 2-kinase: IPPK (112391598).

Reaction sequence 67
1. (Gal)2 (GlcA)1 (Xyl)1 (Ser)1 <=> (Gal)2 (GalNAc)1 (GlcA)1 (Xyl)1 (Ser)1. UDP-N-acetyl-D-galactosamine + G00157 <=> UDP + G00158 (R05929, EC 2.4.1.174). Catalysed by chondroitin sulfate N-acetylgalactosaminyltransferase 1/2: CSGALNACT2 (112403826), CSGALNACT1 (112413251).
2. (Gal)2 (GalNAc)1 (GlcA)1 (Xyl)1 (Ser)1 <=> (Gal)2 (GalNAc)1 (GlcA)2 (Xyl)1 (Ser)1. UDP-D-glucuronate + G00158 <=> UDP + G00159 (R05931, EC 2.4.1.226). Catalysed by chondroitin polymerizing factor: CHPF (112411910); chondroitin polymerizing factor 2: CHPF2 (112405880); chondroitin sulfate synthase: CHSY3 (112411058), CHSY1 (112412831).
3. (Gal)2 (GalNAc)1 (GlcA)2 (Xyl)1 (Ser)1 <=> (Gal)2 (GalNAc)2 (GlcA)2 (Xyl)1 (Ser)1. UDP-N-acetyl-D-galactosamine + G00159 <=> UDP + G00160 (R05932, EC 2.4.1.175). Catalysed by chondroitin polymerizing factor: CHPF; chondroitin sulfate synthase: CHSY3, CHSY1.

Reaction sequence 68
1. (Gal)2 (GlcA)1 (Xyl)1 (Ser)1 <=> (Gal)2 (GlcA)1 (GlcNAc)1 (Xyl)1 (Ser)1. UDP-N-acetyl-D-glucosamine + G00157 <=> UDP + G00162 (R05930, EC 2.4.1.223). Catalysed by alpha-1,4-N-acetylglucosaminyltransferase EXTL2: EXTL2 (112403681); alpha-1,4-N-acetylglucosaminyltransferase EXTL3: EXTL3 (112400931).
2. (Gal)2 (GlcA)1 (GlcNAc)1 (Xyl)1 (Ser)1 <=> (Gal)2 (GlcA)2 (GlcNAc)1 (Xyl)1 (Ser)1. UDP-D-glucuronate + G00162 <=> UDP + G00163 (R05935, EC 2.4.1.225). Catalysed by glucuronyl/N-acetylglucosaminyl transferase EXT1: EXT1 (112397180); glucuronyl/N-acetylglucosaminyl transferase EXT2: EXT2 (112402430).
3. (Gal)2 (GlcA)2 (GlcNAc)1 (Xyl)1 (Ser)1 <=> (Gal)2 (GlcA)2 (GlcNAc)2 (Xyl)1 (Ser)1. UDP-N-acetyl-D-glucosamine + G00163 <=> UDP + G00164 (R05936, EC 2.4.1.224). Catalysed by alpha-1,4-N-acetylglucosaminyltransferase EXTL1: EXTL1 (112414247); alpha-1,4-N-acetylglucosaminyltransferase EXTL3: EXTL3.

Reaction sequence 69
1. L-Arginine <=> Guanidinoacetate. L-Arginine + Glycine <=> L-Ornithine + Guanidinoacetate (R00565, EC 2.1.4.1). Catalysed by glycine amidinotransferase: GATM (112410652).
2. Guanidinoacetate <=> Creatine. S-Adenosyl-L-methionine + Guanidinoacetate <=> S-Adenosyl-L-homocysteine + Creatine (R01883, EC 2.1.1.2). Catalysed by guanidinoacetate N-methyltransferase: GAMT (112396303).
3. Creatine <=> Phosphocreatine. ATP + Creatine <=> ADP + Phosphocreatine (R01881, EC 2.7.3.2). Catalysed by creatine kinase: 112391187, CKMT2 (112406734), CKB (112409076); creatine kinase M-type: CKM (112415260).
4. Phosphocreatine <=> Creatinine. Phosphocreatine <=> Creatinine + Orthophosphate (R07420). Non-enzymatic.

Reaction sequence 70
1. Cholic acid <=> Choloyl-CoA. ATP + Cholic acid + CoA <=> AMP + Diphosphate + Choloyl-CoA (R02794, EC 6.2.1.7). Catalysed by solute carrier family 27 (fatty acid transporter), member 5: SLC27A5 (112396914).
2. Choloyl-CoA <=> Taurocholate. Choloyl-CoA + Taurine <=> CoA + Taurocholate (R03720, EC 2.3.1.65). Catalysed by bile acid-CoA:amino acid N-acyltransferase: BAAT (112392644), 112392655.
3. From the product of step 1: Choloyl-CoA <=> Glycocholate. Choloyl-CoA + Glycine <=> CoA + Glycocholate (R03718, EC 2.3.1.65). Catalysed by bile acid-CoA:amino acid N-acyltransferase: BAAT, 112392655.

Reaction sequence 71
1. L-Glutamate <=> L-Glutamyl 5-phosphate. ATP + L-Glutamate <=> ADP + L-Glutamyl 5-phosphate (R00239, EC 2.7.2.11). Catalysed by delta-1-pyrroline-5-carboxylate synthetase: ALDH18A1 (112403289).
2. L-Glutamyl 5-phosphate <=> L-Glutamate 5-semialdehyde. L-Glutamate 5-semialdehyde + Orthophosphate + NADP+ <=> L-Glutamyl 5-phosphate + NADPH + H+ (R03313, EC 1.2.1.41). Catalysed by delta-1-pyrroline-5-carboxylate synthetase: ALDH18A1.
3. L-Glutamate 5-semialdehyde <=> (S)-1-Pyrroline-5-carboxylate. L-Glutamate 5-semialdehyde <=> (S)-1-Pyrroline-5-carboxylate + H2O (R03314). Non-enzymatic.
4. (S)-1-Pyrroline-5-carboxylate <=> L-Proline. Reaction R01251 (PYCR3, PYCR1), as in step 3 of reaction sequence 61.

Reaction sequence 72
1. Triacylglycerol <=> 1,2-Diacyl-sn-glycerol. Triacylglycerol + H2O <=> 1,2-Diacyl-sn-glycerol + Fatty acid (R02250, EC 3.1.1.3). Catalysed by bile salt-stimulated lipase: CEL (112411426); patatin-like phospholipase domain-containing protein 3: PNPLA3 (112394721); pancreatic triacylglycerol lipase: PNLIP (112406947); pancreatic lipase-related protein 1: PNLIPRP1 (112406950); pancreatic lipase-related protein 2: 112406949; patatin-like phospholipase domain-containing protein 2: PNPLA2 (112402260); hepatic triacylglycerol lipase: LIPC (112410710); endothelial lipase: LIPG (112407476).
2. 1,2-Diacyl-sn-glycerol <=> 1-Acylglycerol. 1,2-Diacyl-sn-glycerol + H2O <=> 1-Acylglycerol + Fatty acid (R02687, EC 3.1.1.3). Catalysed by bile salt-stimulated lipase: CEL; patatin-like phospholipase domain-containing protein 3: PNPLA3; pancreatic triacylglycerol lipase: PNLIP; pancreatic lipase-related protein 1: PNLIPRP1; pancreatic lipase-related protein 2: 112406949; patatin-like phospholipase domain-containing protein 2: PNPLA2; hepatic triacylglycerol lipase: LIPC; endothelial lipase: LIPG.
3. 1-Acylglycerol <=> Glycerol. 1-Acylglycerol + H2O <=> Glycerol + Fatty acid (R01351, EC 3.1.1.23). Catalysed by acylglycerol lipase: MGLL (112412003); abhydrolase domain-containing protein 16A: ABHD16A (112395447).

Reaction sequence 73
1. Propanoyl-CoA <=> (S)-Methylmalonyl-CoA. ATP + Propanoyl-CoA + HCO3- <=> ADP + Orthophosphate + (S)-Methylmalonyl-CoA (R01859, EC 6.4.1.3). Catalysed by propionyl-CoA carboxylase alpha subunit: PCCA (112396288); propionyl-CoA carboxylase beta subunit: PCCB (112400491).
2. (S)-Methylmalonyl-CoA <=> (R)-Methylmalonyl-CoA. (R)-Methylmalonyl-CoA <=> (S)-Methylmalonyl-CoA (R02765, EC 5.1.99.1). Catalysed by methylmalonyl-CoA/ethylmalonyl-CoA epimerase: MCEE (112398327).
3. (R)-Methylmalonyl-CoA <=> Succinyl-CoA (R00833, EC 5.4.99.2). Catalysed by methylmalonyl-CoA mutase: MMUT (112413906).

Reaction sequence 74
1. Choline <=> Betaine aldehyde. Choline + Acceptor <=> Betaine aldehyde + Reduced acceptor (R01025, EC 1.1.99.1). Catalysed by choline dehydrogenase: CHDH (112400506).
2. Betaine aldehyde <=> Betaine. Betaine aldehyde + NAD+ + H2O <=> Betaine + NADH + 2 H+ (R02565, EC 1.2.1.8). Catalysed by aldehyde dehydrogenase family 7 member A1: ALDH7A1. Alternatively: Betaine aldehyde + NADP+ + H2O <=> Betaine + NADPH + 2 H+ (R02566, EC 1.2.1.8). Catalysed by aldehyde dehydrogenase family 7 member A1: ALDH7A1.

Reaction sequence 75
1. Lactosylceramide <=> GM3. CMP-N-acetylneuraminate + Lactosylceramide <=> CMP + GM3 (R05937, EC 2.4.3.9). Catalysed by lactosylceramide alpha-2,3-sialyltransferase (sialyltransferase 9): ST3GAL5 (112398883).
2. GM3 <=> GD3. CMP-N-acetylneuraminate + GM3 <=> CMP + GD3 (R05940, EC 2.4.3.8). Catalysed by alpha-N-acetylneuraminate alpha-2,8-sialyltransferase (sialyltransferase 8A): ST8SIA1 (112391788).
3. GD3 <=> GT3. CMP-N-acetylneuraminate + GD3 <=> CMP + GT3 (R05947, EC 2.4.3.8). Catalysed by alpha-N-acetyl-neuraminate alpha-2,8-sialyltransferase (sialyltransferase 8E): ST8SIA5 (112392830); alpha-N-acetylneuraminate alpha-2,8-sialyltransferase (sialyltransferase 8A): ST8SIA1.

Reaction sequence 76
1. Choline <=> Choline phosphate. ATP + Choline <=> ADP + Choline phosphate (R01021, EC 2.7.1.32). Catalysed by choline/ethanolamine kinase: CHKB (112394648), CHKA (112402211).
2. Choline phosphate <=> CDP-choline. CTP + Choline phosphate <=> Diphosphate + CDP-choline (R01890, EC 2.7.7.15). Catalysed by choline-phosphate cytidylyltransferase: PCYT1B (112400726), PCYT1A (112404257).
3. CDP-choline <=> Phosphatidylcholine. CDP-choline + 1,2-Diacyl-sn-glycerol <=> CMP + Phosphatidylcholine (R01321, EC 2.7.8.2). Catalysed by diacylglycerol cholinephosphotransferase: CHPT1 (112391032); choline/ethanolamine phosphotransferase: CEPT1 (112396252).

Reaction sequence 77
1. Phosphatidylethanolamine <=> Phosphatidyl-N-methylethanolamine. S-Adenosyl-L-methionine + Phosphatidylethanolamine <=> S-Adenosyl-L-homocysteine + Phosphatidyl-N-methylethanolamine (R02056, EC 2.1.1.17). Catalysed by phosphatidylethanolamine/phosphatidyl-N-methylethanolamine N-methyltransferase: PEMT (112404876).
2. Phosphatidyl-N-methylethanolamine <=> Phosphatidyl-N-dimethylethanolamine. S-Adenosyl-L-methionine + Phosphatidyl-N-methylethanolamine <=> S-Adenosyl-L-homocysteine + Phosphatidyl-N-dimethylethanolamine (R03424, EC 2.1.1.71). Catalysed by phosphatidylethanolamine/phosphatidyl-N-methylethanolamine N-methyltransferase: PEMT.
3. Phosphatidyl-N-dimethylethanolamine <=> Phosphatidylcholine. S-Adenosyl-L-methionine + Phosphatidyl-N-dimethylethanolamine <=> S-Adenosyl-L-homocysteine + Phosphatidylcholine (R01320, EC 2.1.1.71). Catalysed by phosphatidylethanolamine/phosphatidyl-N-methylethanolamine N-methyltransferase: PEMT.

Reaction sequence 78
1. Ethanolamine <=> Ethanolamine phosphate. ATP + Ethanolamine <=> ADP + Ethanolamine phosphate (R01468, EC 2.7.1.82). Catalysed by ethanolamine kinase: ETNK1 (112391666), ETNK2 (112403544); choline/ethanolamine kinase: CHKB, CHKA.
2. Ethanolamine phosphate <=> CDP-ethanolamine. CTP + Ethanolamine phosphate <=> Diphosphate + CDP-ethanolamine (R02038, EC 2.7.7.14). Catalysed by ethanolamine-phosphate cytidylyltransferase: PCYT2 (112410479).
3. CDP-ethanolamine <=> Phosphatidylethanolamine. CDP-ethanolamine + 1,2-Diacyl-sn-glycerol <=> CMP + Phosphatidylethanolamine (R02057, EC 2.7.8.1). Catalysed by ethanolaminephosphotransferase: SELENOI (112412784); choline/ethanolamine phosphotransferase: CEPT1.

Reaction sequence 79 (genes listed for only part of it)
1. D-Glucose 1-phosphate <=> UDP-glucose. Reaction R00289 (UGP2), as in step 1 of reaction sequence 25.
2. UDP-glucose <=> Amylose. UDP-glucose + Amylose <=> UDP + Amylose (R00292, EC 2.4.1.11). Catalysed by glycogen synthase: GYS2 (112391784), GYS1 (112415516); glycogenin: GYG2 (112407114), GYG1 (112415920).
3. From the substrate of step 1: D-Glucose 1-phosphate <=> ADP-glucose. Reaction R00948. No gene is listed for this step.
4. ADP-glucose <=> Amylose. Reaction R02421. No gene is listed for this step.
5. Amylose <=> Starch (R02110, EC 2.4.1.18). Catalysed by 1,4-alpha-glucan branching enzyme: GBE1 (112415877).

Reaction sequence 80
1. Octanoyl-[acp] <=> [Glycine cleavage system H]-N6-octanoyl-L-lysine. Octanoyl-[acp] + Glycine cleavage system H <=> [Glycine cleavage system H]-N6-octanoyl-L-lysine + Acyl-carrier protein (R12428, EC 2.3.1.181). Catalysed by lipoyl(octanoyl) transferase 2: LIPT2 (112411107).
2. [Glycine cleavage system H]-N6-octanoyl-L-lysine <=> Dihydrolipoylprotein. [Glycine cleavage system H]-N6-octanoyl-L-lysine + [Fe-S] cluster scaffold protein carrying a [4Fe-4S]2+ cluster + 2 S-Adenosyl-L-methionine + 2 Reduced [2Fe-2S] ferredoxin + 8 H+ <=> Dihydrolipoylprotein + [Fe-S] cluster scaffold protein + 2 Hydrogen sulfide + 4 Fe2+ + 2 L-Methionine + 2 5'-Deoxyadenosine + 2 Oxidized [2Fe-2S] ferredoxin (R12424, EC 2.8.1.8). Catalysed by lipoyl synthase: LIAS (112390656).
3. Dihydrolipoylprotein <=> Enzyme N6-(dihydrolipoyl)lysine. Dihydrolipoylprotein + Lipoyl-carrier protein E2 <=> Glycine cleavage system H + Enzyme N6-(dihydrolipoyl)lysine (R12432, EC 2.3.1.204). Catalysed by lipoyltransferase 1: LIPT1 (112398958).

Reaction sequence 81
1. Betaine <=> N,N-Dimethylglycine. Betaine + L-Homocysteine <=> N,N-Dimethylglycine + L-Methionine (R02821, EC 2.1.1.5). Catalysed by betaine-homocysteine S-methyltransferase: BHMT (112406757).
2. N,N-Dimethylglycine <=> Sarcosine. N,N-Dimethylglycine + Tetrahydrofolate + Electron-transferring flavoprotein <=> Sarcosine + 5,10-Methylenetetrahydrofolate + Reduced electron-transferring flavoprotein (R01565, EC 1.5.8.4). Catalysed by dimethylglycine dehydrogenase: DMGDH (112406749).
3. Sarcosine <=> Glycine. Sarcosine + Tetrahydrofolate + Electron-transferring flavoprotein <=> Glycine + 5,10-Methylenetetrahydrofolate + Reduced electron-transferring flavoprotein (R00611, EC 1.5.8.3). Catalysed by sarcosine dehydrogenase: SARDH (112411329).

Reaction sequence 82
1. D-Mannose <=> D-Mannose 6-phosphate. ATP + D-Mannose <=> ADP + D-Mannose 6-phosphate (R01326, EC 2.7.1.1). Catalysed by hexokinase: HK3, HK2, HK1, HKDC1.
2. D-Mannose 6-phosphate <=> D-Mannose 1-phosphate (R01818, EC 5.4.2.8). Catalysed by phosphomannomutase: 112392056, PMM1 (112394682).
3. D-Mannose 1-phosphate <=> GDP-mannose. GTP + D-Mannose 1-phosphate <=> Diphosphate + GDP-mannose (R00885, EC 2.7.7.13). Catalysed by mannose-1-phosphate guanylyltransferase: GMPPB (112395148), GMPPA (112411893).

Reaction sequence 83
1. L-Arginine <=> L-Ornithine. L-Arginine + H2O <=> L-Ornithine + Urea (R00551, EC 3.5.3.1). Catalysed by arginase: ARG2 (112401157), ARG1 (112409088).
2. L-Ornithine <=> Putrescine. L-Ornithine <=> Putrescine + CO2 (R00670, EC 4.1.1.17). Catalysed by ornithine decarboxylase: ODC1 (112394778), 112398301.

Reaction sequence 84 (genes listed for only part of it)
1. Putrescine <=> N-Acetylputrescine. Reaction R01156. No gene is listed for this step.
2. N-Acetylputrescine <=> N4-Acetylaminobutanal. N-Acetylputrescine + H2O + Oxygen <=> N4-Acetylaminobutanal + Ammonia + Hydrogen peroxide (R04025, EC 1.4.3.4). Catalysed by monoamine oxidase: MAOB (112392469), MAOA (112392470).
3. N4-Acetylaminobutanal <=> 4-Acetamidobutanoate. N4-Acetylaminobutanal + NAD+ + H2O <=> 4-Acetamidobutanoate + NADH + H+ (R05050, EC 1.2.1.3). Catalysed by aldehyde dehydrogenase (NAD+): ALDH1B1 (112392656), ALDH2 (112397316), ALDH3A2 (112404531); aldehyde dehydrogenase family 9 member A1: ALDH9A1 (112397715); aldehyde dehydrogenase family 7 member A1: ALDH7A1.
4. 4-Acetamidobutanoate <=> 4-Aminobutanoate. Reaction R01987. No gene is listed for this step.

Reaction sequence 85
1. N-Acylsphingosine <=> Glucosylceramide. UDP-glucose + N-Acylsphingosine <=> UDP + Glucosylceramide (R01497, EC 2.4.1.80). Catalysed by ceramide glucosyltransferase: UGCG (112407843).
2. Glucosylceramide <=> Lactosylceramide. Glucosylceramide + UDP-alpha-D-galactose <=> Lactosylceramide + UDP (R03354, EC 2.4.1.274). Catalysed by beta-1,4-galactosyltransferase 6: B4GALT6 (112408363); beta-1,4-galactosyltransferase 5: B4GALT5 (112402964), 112407878.

Reaction sequence 86
1. L-Glutamate <=> gamma-L-Glutamyl-L-cysteine. ATP + L-Glutamate + L-Cysteine <=> ADP + Orthophosphate + gamma-L-Glutamyl-L-cysteine (R00894, EC 6.3.2.2). Catalysed by glutamate---cysteine ligase catalytic subunit: GCLC (112413989); glutamate---cysteine ligase regulatory subunit: GCLM (112403645).
2. gamma-L-Glutamyl-L-cysteine <=> Glutathione. ATP + gamma-L-Glutamyl-L-cysteine + Glycine <=> ADP + Orthophosphate + Glutathione (R00497, EC 6.3.2.3). Catalysed by glutathione synthase: GSS (112398398).

Reaction sequence 87
1. 7-Dehydrocholesterol <=> Vitamin D3. 7-Dehydrocholesterol + hn <=> Vitamin D3 (R03311). Non-enzymatic.
2. Vitamin D3 <=> Calcidiol. Calcidiol + [Oxidized NADPH---hemoprotein reductase] + H2O <=> Vitamin D3 + [Reduced NADPH---hemoprotein reductase] + Oxygen (R03611, EC 1.14.14.24). Catalysed by vitamin D 25-hydroxylase: CYP2R1 (112407660).
3. Calcidiol <=> Calcitriol. Calcidiol + 2 Reduced adrenal ferredoxin + 2 H+ + Oxygen <=> Calcitriol + Oxidized adrenal ferredoxin + H2O (R03610, EC 1.14.15.18). Catalysed by calcidiol 1-monooxygenase (25-hydroxyvitamin D3 1alpha-hydroxylase): CYP27B1 (112394343).

Reaction sequence 88
1. Sphingosine <=> Sphingosine 1-phosphate. Sphingosine + ATP <=> Sphingosine 1-phosphate + ADP (R01926, EC 2.7.1.91). Catalysed by sphingosine kinase: SPHK1 (112410306), SPHK2 (112415409).
2. Sphingosine 1-phosphate <=> Ethanolamine phosphate. Sphingosine 1-phosphate <=> Ethanolamine phosphate + Hexadecenal (R06516, EC 4.1.2.27). Catalysed by sphinganine-1-phosphate aldolase: SGPL1 (112413524).

Reaction sequence 89
1. Lactosylceramide <=> Globotriaosylceramide. UDP-D-galactose + Lactosylceramide <=> UDP + Globotriaosylceramide (R05960, EC 2.4.1.228). Catalysed by lactosylceramide 4-alpha-galactosyltransferase: A4GALT (112394638).
2. Globotriaosylceramide <=> Globoside. UDP-N-acetyl-D-galactosamine + Globotriaosylceramide <=> UDP + Globoside (R05962, EC 2.4.1.79). Catalysed by galactosylgalactosylglucosylceramide beta-D-acetylgalactosaminyltransferase: B3GALNT1 (112412096).

Reaction sequence 90
1. Lactosylceramide <=> Lc3Cer. UDP-N-acetyl-D-glucosamine + Lactosylceramide <=> UDP + Lc3Cer (R05971, EC 2.4.1.206). Catalysed by beta-1,3-N-acetylglucosaminyltransferase 5: B3GNT5 (112414693).
2. Lc3Cer <=> Lc4Cer. UDP-D-galactose + Lc3Cer <=> UDP + Lc4Cer (R06006, EC 2.4.1.86). Catalysed by beta-1,3-galactosyltransferase 5: B3GALT5 (112408645); beta-1,3-galactosyltransferase 1: B3GALT1 (112407386); beta-1,3-galactosyltransferase 2: B3GALT2 (112395151).

Reaction sequence 91
1. Starch <=> D-Glucose 1-phosphate. Starch + Orthophosphate <=> Amylose + D-Glucose 1-phosphate (R02111, EC 2.4.1.1). Catalysed by glycogen phosphorylase: PYGL (112392859), PYGM (112402391), PYGB (112404645); glycogen debranching enzyme: AGL (112403641).
2. D-Glucose 1-phosphate <=> D-Glucose 6-phosphate (R08639, EC 5.4.2.2). Catalysed by phosphoglucomutase: PGM1 (112412972).

Reaction sequence 92
1. GDP-mannose <=> GDP-4-dehydro-6-deoxy-D-mannose. GDP-mannose <=> GDP-4-dehydro-6-deoxy-D-mannose + H2O (R00888, EC 4.2.1.47). Catalysed by GDPmannose 4,6-dehydratase: GMDS (112414098).
2. GDP-4-dehydro-6-deoxy-D-mannose <=> GDP-L-fucose. GDP-L-fucose + NADP+ <=> GDP-4-dehydro-6-deoxy-D-mannose + NADPH + H+ (R05692, EC 1.1.1.271). Catalysed by GDP-L-fucose synthase: GFUS (112397073).

Reaction sequence 93
1. L-Fucose <=> L-Fucose 1-phosphate. ATP + L-Fucose <=> ADP + L-Fucose 1-phosphate (R03161, EC 2.7.1.52). Catalysed by fucokinase: FCSK (112393477).
2. L-Fucose 1-phosphate <=> GDP-L-fucose. GTP + L-Fucose 1-phosphate <=> Diphosphate + GDP-L-fucose (R01951, EC 2.7.7.30). Catalysed by fucose-1-phosphate guanylyltransferase: FPGT (112392774).

Reaction sequence 94 (genes listed for only part of it)
1. Cholesterol <=> 7alpha-Hydroxycholesterol. Cholesterol + Oxygen + [Reduced NADPH---hemoprotein reductase] <=> 7alpha-Hydroxycholesterol + [Oxidized NADPH---hemoprotein reductase] + H2O (R01463, EC 1.14.14.23). Catalysed by cholesterol 7alpha-monooxygenase: CYP7A1 (112398221).
2. 7alpha-Hydroxycholesterol <=> 7alpha-Hydroxycholest-4-en-3-one. 7alpha-Hydroxycholesterol + NAD+ <=> 7alpha-Hydroxycholest-4-en-3-one + NADH + H+ (R04263, EC 1.1.1.181). Catalysed by cholest-5-ene-3beta,7alpha-diol 3beta-dehydrogenase: HSD3B7 (112399300).
3. 7alpha-Hydroxycholest-4-en-3-one <=> 4-Cholesten-7alpha,12alpha-diol-3-one. 7alpha-Hydroxycholest-4-en-3-one + [Reduced NADPH---hemoprotein reductase] + Oxygen <=> 4-Cholesten-7alpha,12alpha-diol-3-one + [Oxidized NADPH---hemoprotein reductase] + H2O (R04826, EC 1.14.14.139). Catalysed by sterol 12-alpha-hydroxylase: CYP8B1 (112407426).
4. 4-Cholesten-7alpha,12alpha-diol-3-one <=> 7alpha,12alpha-Dihydroxy-5beta-cholestan-3-one. 7alpha,12alpha-Dihydroxy-5beta-cholestan-3-one + NADP+ <=> 4-Cholesten-7alpha,12alpha-diol-3-one + NADPH + H+ (R04823, EC 1.3.1.3). Catalysed by 3-oxo-5-beta-steroid 4-dehydrogenase: AKR1D1 (112397453).
5. 7alpha,12alpha-Dihydroxy-5beta-cholestan-3-one <=> 3alpha,7alpha,12alpha-Trihydroxy-5beta-cholestane. Reaction R04824 or R04825. No gene is listed for this step.
6. 3alpha,7alpha,12alpha-Trihydroxy-5beta-cholestane <=> 3alpha,7alpha,12alpha,26-Tetrahydroxy-5beta-cholestane. 3alpha,7alpha,12alpha-Trihydroxy-5beta-cholestane + Oxygen + 2 H+ + 2 Reduced adrenal ferredoxin <=> 3alpha,7alpha,12alpha,26-Tetrahydroxy-5beta-cholestane + H2O + 2 Oxidized adrenal ferredoxin (R04807, EC 1.14.15.15). Catalysed by cholestanetriol 26-monooxygenase: CYP27A1 (112411895).
7. 3alpha,7alpha,12alpha,26-Tetrahydroxy-5beta-cholestane <=> 3alpha,7alpha,12alpha-Trihydroxy-5beta-cholestan-26-al (R08759, EC 1.14.15.15). Catalysed by cholestanetriol 26-monooxygenase: CYP27A1.
8. 3alpha,7alpha,12alpha-Trihydroxy-5beta-cholestan-26-al <=> 3alpha,7alpha,12alpha-Trihydroxy-5beta-cholestanoate. 3alpha,7alpha,12alpha-Trihydroxy-5beta-cholestan-26-al + Oxygen + 2 H+ + 2 Reduced adrenal ferredoxin <=> 3alpha,7alpha,12alpha-Trihydroxy-5beta-cholestanoate + H2O + 2 Oxidized adrenal ferredoxin (R08761, EC 1.14.15.15). Catalysed by cholestanetriol 26-monooxygenase: CYP27A1.
9. 3alpha,7alpha,12alpha-Trihydroxy-5beta-cholestanoate <=> (25R)-3alpha,7alpha,12alpha-Trihydroxy-5beta-cholestan-26-oyl-CoA. 3alpha,7alpha,12alpha-Trihydroxy-5beta-cholestanoate + ATP + CoA <=> (25R)-3alpha,7alpha,12alpha-Trihydroxy-5beta-cholestan-26-oyl-CoA + AMP + Diphosphate (R08733, EC 6.2.1.7). Catalysed by solute carrier family 27 (fatty acid transporter), member 5: SLC27A5.
10. (25R)-3alpha,7alpha,12alpha-Trihydroxy-5beta-cholestan-26-oyl-CoA <=> (25S)-3alpha,7alpha,12alpha-Trihydroxy-5beta-cholestan-26-oyl-CoA (R08734, EC 5.1.99.4). Catalysed by alpha-methylacyl-CoA racemase: AMACR (112405984).
11. (25S)-3alpha,7alpha,12alpha-Trihydroxy-5beta-cholestan-26-oyl-CoA <=> (24E)-3alpha,7alpha,12alpha-Trihydroxy-5beta-cholest-24-enoyl-CoA. Reaction R08735 (ACOX2), as in step 1 of reaction sequence 21.
12. (24E)-3alpha,7alpha,12alpha-Trihydroxy-5beta-cholest-24-enoyl-CoA <=> (24R,25R)-3alpha,7alpha,12alpha,24-Tetrahydroxy-5beta-cholestanoyl-CoA. Reaction R04813 (HSD17B4), as in step 2 of reaction sequence 21.
13. (24R,25R)-3alpha,7alpha,12alpha,24-Tetrahydroxy-5beta-cholestanoyl-CoA <=> 3alpha,7alpha,12alpha-Trihydroxy-5beta-24-oxocholestanoyl-CoA. Reaction R04812 (HSD17B4), as in step 3 of reaction sequence 21.
14. 3alpha,7alpha,12alpha-Trihydroxy-5beta-24-oxocholestanoyl-CoA <=> Choloyl-CoA. Reaction R03719 (SCP2), as in step 4 of reaction sequence 21.
15. Choloyl-CoA <=> Cholic acid. Choloyl-CoA + H2O <=> Cholic acid + CoA (R07296, EC 3.1.2.27). Catalysed by bile acid-CoA:amino acid N-acyltransferase: BAAT, 112392655; acyl-CoA thioesterase 8: ACOT8 (112400870).
16. From the product of step 2: 7alpha-Hydroxycholest-4-en-3-one <=> 7alpha-Hydroxy-5beta-cholestan-3-one. 7alpha-Hydroxy-5beta-cholestan-3-one + NADP+ <=> 7alpha-Hydroxycholest-4-en-3-one + NADPH + H+ (R04817, EC 1.3.1.3). Catalysed by 3-oxo-5-beta-steroid 4-dehydrogenase: AKR1D1.
17. 7alpha-Hydroxy-5beta-cholestan-3-one <=> 3alpha,7alpha-Dihydroxy-5beta-cholestane. Reaction R04818 or R04819. No gene is listed for this step.
18. 3alpha,7alpha-Dihydroxy-5beta-cholestane <=> 3alpha,7alpha,26-Trihydroxy-5beta-cholestane. 3alpha,7alpha-Dihydroxy-5beta-cholestane + Oxygen + 2 H+ + 2 Reduced adrenal ferredoxin <=> 3alpha,7alpha,26-Trihydroxy-5beta-cholestane + H2O + 2 Oxidized adrenal ferredoxin (R04806, EC 1.14.15.15). Catalysed by cholestanetriol 26-monooxygenase: CYP27A1.
19. 3alpha,7alpha,26-Trihydroxy-5beta-cholestane <=> 3alpha,7alpha-Dihydroxy-5beta-cholestan-26-al (R08758, EC 1.14.15.15). Catalysed by cholestanetriol 26-monooxygenase: CYP27A1.
20. 3alpha,7alpha-Dihydroxy-5beta-cholestan-26-al <=> 3alpha,7alpha-Dihydroxy-5beta-cholestanate. 3alpha,7alpha-Dihydroxy-5beta-cholestan-26-al + Oxygen + 2 H+ + 2 Reduced adrenal ferredoxin <=> 3alpha,7alpha-Dihydroxy-5beta-cholestanate + H2O + 2 Oxidized adrenal ferredoxin (R08760, EC 1.14.15.15). Catalysed by cholestanetriol 26-monooxygenase: CYP27A1.
21. 3alpha,7alpha-Dihydroxy-5beta-cholestanate <=> (25R)-3alpha,7alpha-Dihydroxy-5beta-cholestanoyl-CoA. 3alpha,7alpha-Dihydroxy-5beta-cholestanate + ATP + CoA <=> (25R)-3alpha,7alpha-Dihydroxy-5beta-cholestanoyl-CoA + AMP + Diphosphate (R08738, EC 6.2.1.7). Catalysed by solute carrier family 27 (fatty acid transporter), member 5: SLC27A5.
22. (25R)-3alpha,7alpha-Dihydroxy-5beta-cholestanoyl-CoA <=> (25S)-3alpha,7alpha-Dihydroxy-5beta-cholestanoyl-CoA (R08739, EC 5.1.99.4). Catalysed by alpha-methylacyl-CoA racemase: AMACR.
23. (25S)-3alpha,7alpha-Dihydroxy-5beta-cholestanoyl-CoA <=> (24E)-3alpha,7alpha-Dihydroxy-5beta-cholest-24-enoyl-CoA. Reaction R08740 (ACOX2), as in step 5 of reaction sequence 21.
24. (24E)-3alpha,7alpha-Dihydroxy-5beta-cholest-24-enoyl-CoA <=> (24R,25R)-3alpha,7alpha,24-Trihydroxy-5beta-cholestanoyl-CoA. Reaction R04809 (HSD17B4), as in step 6 of reaction sequence 21.
25. (24R,25R)-3alpha,7alpha,24-Trihydroxy-5beta-cholestanoyl-CoA <=> 3alpha,7alpha-Dihydroxy-5beta-24-oxocholestanoyl-CoA. Reaction R04810 (HSD17B4), as in step 7 of reaction sequence 21.
26. 3alpha,7alpha-Dihydroxy-5beta-24-oxocholestanoyl-CoA <=> Chenodeoxycholoyl-CoA. Reaction R04811 (SCP2), as in step 8 of reaction sequence 21.
27. Chenodeoxycholoyl-CoA <=> Chenodeoxycholate. Chenodeoxycholate + CoA <=> Chenodeoxycholoyl-CoA + H2O (R03974, EC 3.1.2.27). Catalysed by bile acid-CoA:amino acid N-acyltransferase: BAAT, 112392655; acyl-CoA thioesterase 8: ACOT8.

Reaction sequence 95 (genes listed for only part of it)
1. D-Ribulose 1,5-bisphosphate <=> 2-Phosphoglycolate + 3-Phospho-D-glycerate. Reaction R03140. No gene is listed for this step.
2. 2-Phosphoglycolate <=> Glycolate. 2-Phosphoglycolate + H2O <=> Glycolate + Orthophosphate (R01334, EC 3.1.3.18). Catalysed by phosphoglycolate phosphatase: PGP (112409463).
3. Glycolate + Oxygen <=> Glyoxylate + Hydrogen peroxide (R00475, EC 1.1.3.15). Catalysed by (S)-2-hydroxy-acid oxidase: HAO1 (112412524), HAO2 (112413038).
4. Hydrogen peroxide => Oxygen. 2 Hydrogen peroxide <=> Oxygen + 2 H2O (R00009, EC 1.11.1.6). Catalysed by catalase: CAT (112404579).
5. From the product of step 3: Glyoxylate + L-Glutamate <=> 2-Oxoglutarate + Glycine. Glycine + 2-Oxoglutarate <=> Glyoxylate + L-Glutamate (R00372, EC 2.6.1.44). Catalysed by alanine-glyoxylate transaminase / (R)-3-amino-2-methylpropionate-pyruvate transaminase: AGXT2 (112406009); alanine-glyoxylate transaminase / serine-glyoxylate transaminase / serine-pyruvate transaminase: AGXT (112412320).
- Alternative to step 5: Glyoxylate <=> Glycine. L-Alanine + Glyoxylate <=> Pyruvate + Glycine (R00369, EC 2.6.1.44). Catalysed by alanine-glyoxylate transaminase / (R)-3-amino-2-methylpropionate-pyruvate transaminase: AGXT2; alanine-glyoxylate transaminase / serine-glyoxylate transaminase / serine-pyruvate transaminase: AGXT.
6. Glycine <=> L-Serine. Reaction R00945 (SHMT2, SHMT1), as in step 1 of reaction sequence 37.
7. L-Serine + Glyoxylate <=> Hydroxypyruvate + Glycine (R00588, EC 2.6.1.45). Catalysed by alanine-glyoxylate transaminase / serine-glyoxylate transaminase / serine-pyruvate transaminase: AGXT.
8. Hydroxypyruvate <=> D-Glycerate. D-Glycerate + NAD+ <=> Hydroxypyruvate + NADH + H+ (R01388, EC 1.1.1.81). Catalysed by glyoxylate/hydroxypyruvate reductase: GRHPR (112411738). Alternatively: D-Glycerate + NADP+ <=> Hydroxypyruvate + NADPH + H+ (R01392, EC 1.1.1.79, 1.1.1.81). Catalysed by glyoxylate/hydroxypyruvate reductase: GRHPR.
9. D-Glycerate <=> 3-Phospho-D-glycerate. Reaction R01514. No gene is listed for this step.
10. From the product of step 7: Glycine <=> Ammonia. Reaction R01221 (GLDC, DLD, AMT), as in step 4 of reaction sequence 54.

Reaction sequence 96 (genes listed for only part of it)
1. 1-Phosphatidyl-D-myo-inositol <=> (GlcNAc)1 (Ino-P)1. UDP-N-acetyl-D-glucosamine + 1-Phosphatidyl-D-myo-inositol <=> UDP + G00143 (R05916, EC 2.4.1.198). Catalysed by phosphatidylinositol N-acetylglucosaminyltransferase subunit A: PIGA (112399154); phosphatidylinositol N-acetylglucosaminyltransferase subunit H: PIGH (112401163); phosphatidylinositol N-acetylglucosaminyltransferase subunit C: PIGC (112396213); phosphatidylinositol N-acetylglucosaminyltransferase subunit Q: PIGQ (112409495); phosphatidylinositol N-acetylglucosaminyltransferase subunit P: PIGP (112408653); dolichol phosphate-mannose biosynthesis regulatory protein: DPM2 (112411500); phosphatidylinositol N-acetylglucosaminyltransferase subunit Y: 112397689.
2. (GlcNAc)1 (Ino-P)1 <=> (GlcN)1 (Ino-P)1. G00143 + H2O <=> G00144 + Acetate (R05917, EC 3.5.1.89). Catalysed by N-acetylglucosaminylphosphatidylinositol deacetylase: PIGL (112405209).
3. (GlcN)1 (Ino-P)1 <=> (GlcN)1 (Ino(acyl)-P)1. Reaction R05918. No gene is listed for this step.
4. (GlcN)1 (Ino(acyl)-P)1 <=> (GlcN)1 (Ino(acyl)-P)1 (Man)1. Dolichyl phosphate D-mannose + G00145 <=> Dolichyl phosphate + G00146 (R05919, EC 2.4.1.-). Catalysed by GPI mannosyltransferase 1 subunit M: PIGM (112403127); GPI mannosyltransferase 1 subunit X: PIGX (112404277).
5. (GlcN)1 (Ino(acyl)-P)1 (Man)1 <=> (GlcN)1 (Ino(acyl)-P)1 (Man)2. G00146 + Dolichyl phosphate D-mannose <=> G13128 + Dolichyl phosphate (R12350, EC 2.4.1.-). Catalysed by GPI mannosyltransferase 2: PIGV (112414335).
6. (GlcN)1 (Ino(acyl)-P)1 (Man)2 <=> (GlcN)1 (Ino(acyl)-P)1 (Man)2 (EtN)1 (P)1. G13128 + Phosphatidylethanolamine <=> G00148 + 1,2-Diacyl-sn-glycerol (R12351, EC 2.7.-.-). Catalysed by GPI ethanolamine phosphate transferase 1: PIGN (112406195).

The pathway described above: Metabolic pathways - Neophocaena asiaeorientalis asiaeorientalis (Yangtze finless porpoise)
KEGG pathway nasi01100
